Citrate cycle (TCA cycle) in Ruminococcus sp. CAG:177
Subsystem of 1262952.0 (lanl/friendlyNets), a genome-scale metabolic model of Ruminococcus sp. CAG:177. It holds 6 reactions and 8 genes.
The model file names no subsystems; reactions are grouped by the subsystem or pathway that their identifiers have in BiGG, VMH, KEGG or MetaCyc, so a group may be only a fragment of its pathway.

- L-Malate <-> H2O + Fumarate in the cytosol. (S)-malate hydro-lyase (fumarate-forming) (EC 4.2.1.2), encoded by CDB42433.1 or CDB42634.1.
- Isocitrate <-> cis-Aconitate + H2O in the cytosol. isocitrate hydro-lyase (cis-aconitate-forming) (EC 4.2.1.3), encoded by CDB42012.1.
- Citrate <-> H2O + cis-Aconitate in the cytosol. citrate hydro-lyase (cis-aconitate-forming) (EC 4.2.1.3, 4.2.1.4), encoded by CDB42012.1.
- H2O + Acetyl-CoA + Oxaloacetate -> CoA + H+ + Citrate in the cytosol. acetyl-CoA:oxaloacetate C-acetyltransferase (thioester-hydrolysing) (EC 2.3.3.1, 2.3.3.16, 2.3.3.3), encoded by CDB41495.1.
- CoA + 2-Oxoglutarate + 2 Oxidizedferredoxin -> CO2 + H+ + Succinyl-CoA + 2 Reducedferredoxin in the cytosol. 2-oxoglutarate:ferredoxin oxidoreductase (decarboxylating) (EC 1.2.7.3), encoded by CDB41207.1 or CDB41204.1 or CDB41206.1 or CDB41205.1.
- ATP + CoA + Succinate -> ADP + Phosphate + Succinyl-CoA in the cytosol. Succinate:CoA ligase (ADP-forming) (EC 6.2.1.5), no gene assigned.